KBase model GCF_002222615.2: Starch and sucrose metabolism
Organism: Bacteroides caccae
11 reactions and 23 genes.
The model file names no subsystems; reactions are grouped by the subsystem or pathway that their identifiers have in BiGG, VMH, KEGG or MetaCyc, so a group may be only a fragment of its pathway.

reaction | equation | compartment | EC | gene rule | PMID
maltose glucohydrolase | H2O + Maltose -> 2 D-Glucose | cytosol | 3.2.1.20 | (CGC64_RS17250 and CGC64_RS12470 and CGC64_RS03505 and CGC64_RS02435) or (CGC64_RS02475 and CGC64_RS02890 and CGC64_RS03575) | -
Amylomaltase (maltotetraose) | Maltose + Maltotetraose <-> D-Glucose + Maltopentaose | cytosol | 2.4.1.25, 2.4.1.8, 3.2.1.20 | CGC64_RS00020 | -
Amylomaltase (maltopentaose) | Maltose + Maltopentaose <-> D-Glucose + Maltohexaose | cytosol | 2.4.1.25, 2.4.1.8, 3.2.1.20 | CGC64_RS00020 | -
Amylomaltase (maltotriose) | Maltose + Amylotriose <-> D-Glucose + Maltotetraose | cytosol | 2.4.1.25, 2.4.1.8, 3.2.1.20 | CGC64_RS00020 | -
alpha,alpha-Trehalose-6-phosphate phosphoglucohydrolase | D-Glucose + D-glucose-6-phosphate -> H2O + Trehalose 6-phosphate | cytosol | 3.2.1.122, 3.2.1.93 | - | -
Trehalose-6-phosphate phosphohydrolase | H2O + Trehalose 6-phosphate -> Phosphate + TRHL | cytosol | 3.1.3.12 | CGC64_RS01045 | -
cellobiose glucohydrolase | H2O + CELB -> 2 beta-D-Glucose | cytosol | 3.2.1.21 | (CGC64_RS03215 and CGC64_RS08340 and CGC64_RS17355 and CGC64_RS17350 and CGC64_RS17370 and CGC64_RS16440 and CGC64_RS08095 and CGC64_RS08380) or (CGC64_RS05085 and CGC64_RS05090) | -
beta-D-Glucose 1-phosphate 1,6-phosphomutase | beta-D-Glucose 1-phosphate <-> beta-D-Glucose 6-phosphate | cytosol | 5.4.2.6 | CGC64_RS18430 | -
Sucrose 6-phosphate fructohydrolase | H2O + 6-Phosphosucrose <-> D-glucose-6-phosphate + D-Fructose | cytosol | 3.2.1.26 | CGC64_RS16890 | -
CTP:alpha-D-glucose-1-phosphate cytidylyltransferase | CTP + Glucose-1-phosphate <-> PPi + CDP-glucose | cytosol | 2.7.7.33 | CGC64_RS18585 and CGC64_RS13030 | -
cellobiose glucohydrolase | H2O + CELB -> 2 D-Glucose | cytosol | 3.2.1.21, 3.2.1.74 | CGC64_RS03215 and CGC64_RS17355 and CGC64_RS08340 and CGC64_RS17350 and CGC64_RS17370 and CGC64_RS16440 and CGC64_RS08095 and CGC64_RS08380 | -